Opitutus_sp_GAS368 (AuReMe/HoloInteract): succinate to cytochrome c oxidase via plastocyanin
Organism: Opitutus sp. GAS368
3 reactions and 6 genes.

1. Q-cycle (PLASTOQUINOL--PLASTOCYANIN-REDUCTASE-RXN)
   a plastoquinol [cytosol] + 2 an oxidized plastocyanin [cytosol] + 2 H+ [extracellular] => a plastoquinone [cytosol] + 2 a reduced plastocyanin [cytosol] + 4 H+ [cytosol]
   Genes: BLU29_RS09630

2. succinate dehydrogenase cytochrome b subunit (RXN1YI0-14)
   succinate [extracellular] + a plastoquinone [cytosol] => fumarate [extracellular] + a plastoquinol [cytosol]
   Genes: BLU29_RS05745

3. cytochrome-c oxidase (RXN1YI0-22)
   4 a reduced plastocyanin [cytosol] + dioxygen [extracellular] + 8 H+ [extracellular] => 4 H+ [cytosol] + 4 an oxidized plastocyanin [cytosol] + 2 H2O [extracellular]
   Genes: (BLU29_RS03655) or (BLU29_RS11830) or (BLU29_RS02590) or (BLU29_RS02585)